One subsystem of JCP8151B.KEGGprot (emmamglass/reconstructor), a genome-scale metabolic model of an organism or community that the file does not name: 3 reactions and 5 genes.
The model file names no subsystems; reactions are grouped by the subsystem or pathway that their identifiers have in BiGG, VMH, KEGG or MetaCyc, so a group may be only a fragment of its pathway.
Identifiers like lrs:PX52LOC_03356 are KEGG genes, often of other species, which seem to stand in for this genome's matching genes.

1. R06099, EC 3.2.1.23
   LacCer + H2O <=> alpha-D-Galactose + Glucocerebroside  (cytosol)
   Genes: lrs:PX52LOC_03356

2. Sulfatide sulfohydrolase, EC 3.1.6.1, 3.1.6.8
   Sulfatide + H2O <=> Sulfate + H+ + Cerebroside  (cytosol)
   Genes: vir:X953_15095

3. Acylneuraminyl hydrolase, EC 3.2.1.18
   Cerebroside + 5-acetamido-3,5-dideoxy-D-glycero-beta-D-galacto-non-2-ulopyranosonate <=> GM4 + H2O  (cytosol)
   Genes: bbp:BBPR_1794 or gvh:HMPREF9231_0063 or bbi:BBIF_1734

Subsystem: Sphingolipid metabolism